# De Novo Triacylglycerol Biosynthesis TG(20:4(8Z,11Z,14Z,17Z)/20:4(8Z,11Z,14Z,17Z)/22:5(4Z,7Z,10Z,13Z,16Z)) (SMP0092145, PW093166)

Organism: Rattus norvegicus
Category: Metabolite Pathway / Metabolic

## Description
A triglyceride (TG, triacylglycerol, TAG, or triacylglyceride) is an ester derived from glycerol and three fatty acids. Triglycerides are the main constituents of body fat in humans and other animals, as well as vegetable fat. They are also present in the blood to enable the bidirectional transference of adipose fat and blood glucose from the liver, and are a major component of human skin oils (Wikipedia). De novo biosynthesis of triglycerides is also known as the phosphatidic acid pathway, and it is mainly associated with the liver and adipose tissue. All membrane-localized enzymes are coloured dark green in the image. First, dihydroxyacetone phosphate (or glycerone phosphate) from glycolysis is used by the cytosolic enzyme glycerol-3-phosphate dehydrogenase [NAD(+)] to synthesize sn-glycerol 3-phosphate. Second, the mitochondrial outer membrane enzyme glycerol-3-phosphate acyltransferase esterifies an acyl-group to the sn-1 position of sn-glycerol 3-phosphate to form 1-acyl-sn-glycerol 3-phosphate (lysophosphatidic acid or LPA). The next three steps are localized to the endoplasmic reticulum membrane. The enzyme 1-acyl-sn-glycerol-3-phosphate acyltransferase converts LPA into phosphatidic acid (1,2-diacyl-sn-glycerol 3-phosphate) by esterifying an acyl-group to the sn-2 position of the glycerol backbone. Next, magnesium-dependent phosphatidate phosphatase catalyzes the conversion of phosphatidic acid into diacylglycerol. Last, the enzyme diacylglycerol O-acyltransferase synthesizes triacylglycerol from diacylglycerol and a fatty acyl-CoA.

## Proteins
Glycerol-3-phosphate dehydrogenase [NAD(+)] (Gpd1l, D3ZAP9); Glycerol-3-phosphate acyltransferase 2, mitochondrial (Gpat2, D3ZI76); 1-acylglycerol-3-phosphate O-acyltransferase 1; Lipin 2; Diacylglycerol O-acyltransferase 1 (Dgat1, Q9ERM3)

## Metabolites
Coenzyme A; DG(20:4(8Z,11Z,14Z,17Z)/20:4(8Z,11Z,14Z,17Z)/0:0); Dihydroxyacetone phosphate; Eicosatetraenoyl-CoA; Glycerol 3-phosphate; Hydrogen Ion; LPA(20:4(8Z,11Z,14Z,17Z)/0:0); NAD; NADH; Osbondoyl-CoA; PA(20:4(8Z,11Z,14Z,17Z)/20:4(8Z,11Z,14Z,17Z)); Phosphate; TG(20:4(8Z,11Z,14Z,17Z)/20:4(8Z,11Z,14Z,17Z)/22:5(4Z,7Z,10Z,13Z,16Z)); Water

## Steps
1. NADH + Dihydroxyacetone phosphate + Hydrogen Ion => NAD + Glycerol 3-phosphate; catalysed by Glycerol-3-phosphate dehydrogenase [NAD(+)], cytoplasmic (Gpd1l)
2. Eicosatetraenoyl-CoA + Glycerol 3-phosphate => Coenzyme A + LPA(20:4(8Z,11Z,14Z,17Z)/0:0); catalysed by Glycerol-3-phosphate acyltransferase 2, mitochondrial (Gpat2)
3. Transport: LPA(20:4(8Z,11Z,14Z,17Z)/0:0) [Mitochondrial Outer Membrane] => LPA(20:4(8Z,11Z,14Z,17Z)/0:0) [Endoplasmic Reticulum Membrane]
4. LPA(20:4(8Z,11Z,14Z,17Z)/0:0) + Eicosatetraenoyl-CoA => Coenzyme A + PA(20:4(8Z,11Z,14Z,17Z)/20:4(8Z,11Z,14Z,17Z)); catalysed by 1-acylglycerol-3-phosphate O-acyltransferase 1
5. Water + PA(20:4(8Z,11Z,14Z,17Z)/20:4(8Z,11Z,14Z,17Z)) => DG(20:4(8Z,11Z,14Z,17Z)/20:4(8Z,11Z,14Z,17Z)/0:0) + Phosphate; catalysed by Lipin 2
6. DG(20:4(8Z,11Z,14Z,17Z)/20:4(8Z,11Z,14Z,17Z)/0:0) + Osbondoyl-CoA => Coenzyme A + TG(20:4(8Z,11Z,14Z,17Z)/20:4(8Z,11Z,14Z,17Z)/22:5(4Z,7Z,10Z,13Z,16Z)); catalysed by Diacylglycerol O-acyltransferase (Dgat1)

## Linked pathways
Glycolysis via Dihydroxyacetone phosphate

## References
PMID 15057822, PMID 22673903